Glutathione metabolism in an organism or community that the file does not name
Subsystem of Skeletal Muscle ['T3(81448)'] (ACabbia/tissueModels-distance), a genome-scale metabolic model of an organism or community that the file does not name. It holds 6 reactions and 10 genes.
The model file names no subsystems; reactions are grouped by the subsystem or pathway that their identifiers have in BiGG, VMH, KEGG or MetaCyc, so a group may be only a fragment of its pathway.

- 2 glutathionate(1-) + hydrogen peroxide -> glutathione disulfide(2-) + 2 H2O in the cytoplasm. glutathione peroxidase, encoded by HGNC:4553 or HGNC:4554 or HGNC:4556 or HGNC:9352 or HGNC:9353.
- 2 glutathionate(1-) + hydrogen peroxide -> glutathione disulfide(2-) + 2 H2O in the extracellular space. glutathione peroxidase (e) (EC 1.11.1.9), encoded by HGNC:4553 or HGNC:4554 or HGNC:4555 or HGNC:4558 or HGNC:4559.
- L-gamma-glutamyl-L-cysteinate(1-) -> 5-oxoprolinate + L-cysteine in the cytoplasm. (5-L-Glutamyl)-L-amino-acid 5-glutamyltransferase (cyclizing) Glutathione metabolism EC:2.3.2.4, encoded by HGNC:21705.
- L-gamma-glutamyl-L-alanine [extracellular space] -> 5-oxoprolinate [cytoplasm] + L-alanine [cytoplasm]. gamma-glutamylcyclotransferase, encoded by HGNC:21705.
- ATP(4-) [cytoplasm] + glutathionate(1-) [cytoplasm] + H2O [cytoplasm] -> ADP(3-) [cytoplasm] + glutathionate(1-) [mitochondrion] + H+ [cytoplasm] + phosphate [cytoplasm]. Glutathione transport into mitochondria, no gene assigned.
- 2 glutathionate(1-) + hydrogen peroxide -> glutathione disulfide(2-) + 2 H2O in the mitochondrion. glutathione peroxidase, mitochondria (EC 1.11.1.9), encoded by HGNC:4553 or HGNC:4556 or HGNC:9354.